Purine catabolism in Enterococcus faecium 9830091 5
Subsystem of AGORA2 Enterococcus faecium 9830091 5, a genome-scale metabolic model of Enterococcus faecium 9830091 5, version 2.01. It holds 7 reactions and 6 genes.

reaction | equation | compartment | EC | gene rule | PMID
5AIZCDC: 5aizc decarboxylase | 5-amino-1-(5-phospho-D-ribosyl)imidazole-4-carboxylate + H+ → 5-amino-1-(5-phospho-D-ribosyl)imidazole + CO2 | cytosol | 4.1.1.21 | (SGG_RS09405 and SGG_RS09410) or SGG_RS09405 or SGG_RS09410 | -
PUNP2: Purine-Nucleoside Phosphorylase (Deoxyadenosine) | 2-deoxyadenosine + phosphate ⇌ 2-Deoxy-D-ribose 1-phosphate + Adenine | cytosol | 2.4.2.1 | SGG_RS03620 or SGG_RS03615 | -
PUNP4: Purine-Nucleoside Phosphorylase (Deoxyguanosine) | Deoxyguanosine + phosphate ⇌ 2-Deoxy-D-ribose 1-phosphate + Guanine | cytosol | 2.4.2.1, 2.4.2.4 | SGG_RS03620 or SGG_RS03615 | -
PUNP6: Purine-Nucleoside Phosphorylase (Deoxyinosine) | Deoxyinosine + phosphate ⇌ 2-Deoxy-D-ribose 1-phosphate + Hypoxanthine | cytosol | 2.4.2.1, 2.4.2.4 | SGG_RS03620 or SGG_RS03615 | -
PUNP5: Purine-Nucleoside Phosphorylase (Inosine) | Inosine + phosphate ⇌ Hypoxanthine + alpha-D-Ribose 1-phosphate | cytosol | 2.4.2.1, 2.4.2.15 | SGG_RS03620 or SGG_RS03615 | -
PUNP3: Purine-Nucleoside Phosphorylase (Guanosine) | Guanosine + phosphate ⇌ Guanine + alpha-D-Ribose 1-phosphate | cytosol | 2.4.2.1, 2.4.2.15 | SGG_RS03615 or SGG_RS03620 | -
XPPT: xanthine phosphoribosyltransferase | 5-Phospho-alpha-D-ribose 1-diphosphate + Xanthine → Diphosphate + Xanthosine 5-phosphate | cytosol | 2.4.2.22, 2.4.2.8 | SGG_RS06155 or SGG_RS09420 | -